Pentose and glucuronate interconversions in Parageobacillus toebii
Subsystem of Parageobacillus_toebii_MAG_03_testmultiplegenomes (TheMEMOLab/SalmonMicrobialGenomeAtlas_SMGA), a genome-scale metabolic model of Parageobacillus toebii. It holds 3 reactions and 3 genes.
The model file names no subsystems; reactions are grouped by the subsystem or pathway that their identifiers have in BiGG, VMH, KEGG or MetaCyc, so a group may be only a fragment of its pathway.

- UTP + D-Glucose 1-phosphate => Diphosphate + UDPglucose in the cytosol. UTP alpha D glucose 1 phosphate uridylyltransferase (EC 2.7.7.9), encoded by Parageobacillus_toebii_MAG_03__testmultiplegenomes.RAST.CDS.242.
- H2O + 2 NAD+ + UDPglucose <=> 3 H+ + 2 NADH + UDP-D-glucuronate in the cytosol. UDP glucose NAD plus 6 oxidoreductase (EC 1.1.1.22), encoded by Parageobacillus_toebii_MAG_03__testmultiplegenomes.RAST.CDS.149.
- NADP+ + L Arabinitol <=> H+ + NADPH + L-Arabinose in the cytosol. L Arabitol NADP plus 1 oxidoreductase (EC 1.1.1.21), encoded by Parageobacillus_toebii_MAG_03__testmultiplegenomes.RAST.CDS.2042.